Path2Models BMID000000141318: Peptidoglycan biosynthesis
Organism: Rickettsia prowazekii str. BuV67-CWPP
13 reactions and 9 genes.
The model assigns no subsystems; reactions are grouped by the KEGG pathway of their KEGG reaction, so a group may be only a fragment of its pathway. Arrows are two-way because the pipeline did not curate directions.

1. UDP-N-acetylmuramoyl-L-alanyl-D-glutamyl-meso-2,6-diaminoheptanedioate:D-alanyl-D-alanine ligase(ADP-forming) (MNXR5251_i), EC 6.3.2.10, 6.3.2.15
   H(+) + UDP-N-acetylmuramoyl-L-alanyl-D-glutamyl-6-carboxy-L-lysyl-D-alanyl-D-alanine + ADP + phosphate <-> UDP-N-acetylmuramoyl-L-alanyl-D-gamma-glutamyl-meso-2,6-diaminoheptanedioate(4-) + ATP + D-alanyl-D-alanine  (intracellular)
   Genes: MA1_02850

2. D-alanine:D-alanine ligase (ADP-forming) (MNXR614_i), EC 6.3.2.4
   H(+) + D-alanyl-D-alanine + ADP + phosphate <-> 2 D-alanine zwitterion + ATP  (intracellular)
   Genes: MA1_01210

3. UDP-N-acetylmuramoyl-L-alanyl-D-glutamyl-L-lysine:alanyl-D-alanine ligase (ADP-forming) (MNXR56012_i), EC 6.3.2.10
   H(+) + ADP + UDP-N-acetyl-alpha-D-muramoyl-L-alanyl-gamma-D-glutamyl-L-lysyl-D-alanyl-D-alanine + phosphate <-> ATP + D-alanyl-D-alanine + UDP-N-acetylmuramoyl-L-alanyl-D-gamma-glutamyl-L-lysine(3-)  (intracellular)
   Genes: MA1_02850

4. UDP-N-acetylmuramoyl-L-alanyl-D-glutamate:(L)-meso-2,6-diaminoheptanedioate gamma-ligase (ADP-forming) (MNXR5186_i), EC 6.3.2.13
   H(+) + UDP-N-acetylmuramoyl-L-alanyl-D-gamma-glutamyl-meso-2,6-diaminoheptanedioate(4-) + ADP + phosphate <-> ATP + meso-2,6-diaminopimelic acid dizwitterion + UDP-N-acetylmuramoyl-L-alanyl-D-glutamate(4-)  (intracellular)
   Genes: MA1_02855

5. UDP-N-acetylmuramoyl-L-alanine:D-glutamate ligase(ADP-forming) (MNXR5205_i), EC 6.3.2.9
   H(+) + ADP + phosphate + UDP-N-acetylmuramoyl-L-alanyl-D-glutamate(4-) <-> UDP-N-acetylmuramoyl-L-alaninate(3-) + ATP + D-glutamate  (intracellular)
   Genes: MA1_01990

6. UDP-N-acetylmuramate:L-alanine ligase (ADP-forming) (MNXR55986_i), EC 6.3.2.8
   H(+) + UDP-N-acetylmuramoyl-L-alaninate(3-) + ADP + phosphate <-> ATP + L-alanine zwitterion + UDP-N-acetyl-alpha-D-muramate  (intracellular)
   Genes: MA1_01200

7. UDP-N-acetylmuramate:NADP+ oxidoreductase (MNXR56251_i), EC 1.1.1.158
   H(+) + NADH(2-) + UDP-N-acetyl-3-O-(1-carboxylatovinyl)-alpha-D-glucosamine <-> UDP-N-acetyl-alpha-D-muramate + NAD(+)  (intracellular)
   Genes: MA1_01205

8. UDP-N-acetylmuramate:NADP+ oxidoreductase (MNXR55988_i), EC 1.1.1.158
   H(+) + UDP-N-acetyl-3-O-(1-carboxylatovinyl)-alpha-D-glucosamine + NADPH <-> NADP(+) + UDP-N-acetyl-alpha-D-muramate  (intracellular)
   Genes: MA1_01205

9. UDP-N-acetyl-D-glucosamine:N-acetyl-alpha-D-muramyl(oyl-L-Ala-gamma-D-Glu-L-Lys-D-Ala-D-Ala)-diphosphoundecaprenol 4-beta-N-acetylglucosaminlytransferase (MNXR55984_i), EC 2.4.1.227
   H(+) + undecaprenyldiphosphonato-N-acetyl-(N-acetylglucosaminyl)muramoyl-L-alanyl-gamma-D-glutamyl-L-lysyl-D-alanyl-D-alanine + UDP <-> undecaprenyldiphosphonato-N-acetylmuramoyl-L-alanyl-D-gamma-glutamyl-L-lysyl-D-alanyl-D-alanine + UDP-N-acetyl-alpha-D-glucosamine(2-)  (intracellular)
   Genes: MA1_02000

10. UDPMurAc(oyl-L-Ala-D-gamma-Glu-L-Lys-D-Ala-D-Ala):undecaprenyl-phosphate phospho-N-acetylmuramoyl-pentapeptide-transferase (MNXR59903_i), EC 2.7.8.13
   undecaprenyldiphosphonato-N-acetylmuramoyl-L-alanyl-D-gamma-glutamyl-L-lysyl-D-alanyl-D-alanine + UMP(2-) <-> UDP-N-acetyl-alpha-D-muramoyl-L-alanyl-gamma-D-glutamyl-L-lysyl-D-alanyl-D-alanine + ditrans,octacis-undecaprenyl phosphate  (intracellular)
   Genes: MA1_02845

11. UDP-N-acetylmuramoyl-L-alanyl-gamma-D-glutamyl-meso-2,6-diaminopimeloyl-D-alanyl-D-alanine:undecaprenyl-phosphate phospho-N-acetylmuramoyl-pentapeptide-transferase (MNXR36199_i), EC 2.7.8.13
   UDP-N-acetylmuramoyl-L-alanyl-D-glutamyl-6-carboxy-L-lysyl-D-alanyl-D-alanine + ditrans,octacis-undecaprenyl phosphate <-> N-acetylmuramoyl-L-alanyl-D-glutamyl-meso-2,6-diaminopimelyl-D-alanyl-D-alanine-diphosphoundecaprenol + UMP(2-)  (intracellular)
   Genes: MA1_02845

12. UDP-N-acetyl-D-glucosamine:undecaprenyl-diphospho-N-acetylmuramoyl-L-alanyl-gamma-D-glutamyl-meso-2,6-diaminopimeloyl-D-alanyl-D-alanine 4-beta-N-acetylglucosaminlytransferase (MNXR55985_i), EC 2.4.1.227
   H(+) + N-acetylmuramoyl-L-alanyl-D-glutamyl-meso-2,6-diaminopimelyl-D-alanyl-D-alanine-diphosphoundecaprenyl-N-acetylglucosamine + UDP <-> N-acetylmuramoyl-L-alanyl-D-glutamyl-meso-2,6-diaminopimelyl-D-alanyl-D-alanine-diphosphoundecaprenol + UDP-N-acetyl-alpha-D-glucosamine(2-)  (intracellular)
   Genes: MA1_02000

13. Phosphoenolpyruvate:UDP-N-acetyl-D-glucosamine 1-carboxyvinyl-transferase (MNXR55980_i), EC 2.5.1.7
   UDP-N-acetyl-alpha-D-glucosamine(2-) + phosphoenolpyruvate <-> UDP-N-acetyl-3-O-(1-carboxylatovinyl)-alpha-D-glucosamine + phosphate  (intracellular)
   Genes: MA1_02775

Genes: MA1_02850, MA1_02855, MA1_01200, MA1_01990, MA1_01210, MA1_02775, MA1_01205, MA1_02000, MA1_02845